Methionine and cysteine metabolism in Carnobacterium maltaromaticum DSM 20722
Subsystem of AGORA2 Carnobacterium maltaromaticum DSM 20722, a genome-scale metabolic model of Carnobacterium maltaromaticum DSM 20722, version 2.01. It holds 19 reactions and 18 genes.

reaction | equation | compartment | EC | gene rule | PMID
O-Acetyl-L-homoserine acetate-lyase | O-Acetyl-L-homoserine + Reduced thioredoxin + thiosulfate(2-) <-> Acetate + H+ + L-homocysteine + Sulfite + Oxidized thioredoxin | cytosol | 2.5.1.49 | IV75_RS08485 | -
cysteine synthase (Thiosulfate) | O-Acetyl-L-serine + Reduced thioredoxin + thiosulfate(2-) <-> Acetate + L-cysteine + H+ + Sulfite + Oxidized thioredoxin | cytosol | 2.5.1.47 | IV75_RS12680 | -
Cysteine Desulfhydrase | L-cysteine + H2O -> Hydrogen sulfide + Ammonium + Pyruvate | cytosol | 4.4.1.1 | (IV75_RS13965 or IV75_RS05320) or IV75_RS12105 | -
O-acetylhomoserine (thiol)-lyase | O-Acetyl-L-homoserine + Hydrogen sulfide -> Acetate + H+ + L-homocysteine | cytosol | 2.5.1.49 | IV75_RS08485 | -
Cystathionine Beta-Synthase | L-homocysteine + L-serine -> L-cystathionine + H2O | cytosol | 4.2.1.22 | IV75_RS05315 | -
Cystathionine G-Lyase | L-cystathionine + H2O -> 2-Oxobutanoate + L-cysteine + Ammonium | cytosol | 4.4.1.1 | IV75_RS13965 or IV75_RS05320 | -
cystathionine b-lyase | L-cystathionine + H2O -> L-homocysteine + Ammonium + Pyruvate | cytosol | 4.4.1.8 | IV75_RS12105 | -
5 methyltetrahydropteroyltriglutamate homocysteine S methyltransferase | 5 Methyltetrahydropteroyltri L glutamate + L-homocysteine -> L-methionine + Tetrahydropteroyltri L glutamate | cytosol | 2.1.1.14 | IV75_RS13985 | -
Methionine Adenosyltransferase | ATP + H2O + L-methionine -> S-Adenosyl-L-methionine + phosphate + Diphosphate | cytosol | 2.5.1.6 | IV75_RS13815 | -
Methyltransferase | 5 Methyltetrahydropteroyltri L glutamate + S-Adenosyl-L-homocysteine + H+ <-> S-Adenosyl-L-methionine + Tetrahydropteroyltri L glutamate | cytosol | 2.1.1.- | IV75_RS13985 | -
S-Adenosyl-L-methionine DNA cytosine-5--methyltransferase | S-Adenosyl-L-methionine + DNA cytosine -> S-Adenosyl-L-homocysteine + DNA 5-methylcytosine + H+ | cytosol | - | IV75_RS05325 | -
S-adenosylhomocysteine nucleosidase reversible | S-Adenosyl-L-homocysteine + H2O <-> Adenine + S-Ribosyl-L-homocysteine | cytosol | 3.2.2.9 | IV75_RS00250 and IV75_RS00250 | -
S-ribosylhomocysteine cleavage enzyme | S-Ribosyl-L-homocysteine -> 4,5-dihydroxy-2,3-pentanedione + L-homocysteine | cytosol | 4.4.1.21 | IV75_RS05330 | -
L-methionine-S-oxide reductase, reversible | L-Methionine Sulfoxide + Reduced thioredoxin <-> H2O + L-methionine + Oxidized thioredoxin | cytosol | 1.8.4.13, 1.8.4.14 | IV75_RS01935 or IV75_RS08965 or IV75_RS05125 | -
cysteine synthase | O-Acetyl-L-serine + Hydrogen sulfide -> Acetate + L-cysteine + H+ | cytosol | 2.5.1.47 | IV75_RS12680 | -
O-succinylhomoserine lyase (H2S), irreversible | Hydrogen sulfide + O-Succinyl-L-homoserine -> H+ + L-homocysteine + Succinate | cytosol | 4.2.99.9 | IV75_RS08485 | -
homoserine O-succinyltransferase | L-homoserine + Succinyl-CoA -> CoA + O-Succinyl-L-homoserine | cytosol | 2.3.1.46 | IV75_RS08480 | -
Serine acetyltransferase (EC 2.3.1.30) | Acetyl-CoA + L-serine -> O-Acetyl-L-serine + CoA | cytosol | 2.3.1.30 | IV75_RS06350 | -
L-Serine Ammonia-Lyase Ec:4.3.1.17 | L-serine -> Ammonium + Pyruvate | cytosol | 4.3.1.17 | IV75_RS01340 and IV75_RS01335 | -

Genes: IV75_RS13985, IV75_RS00250, IV75_RS08485, IV75_RS05325, IV75_RS13965, IV75_RS05320, IV75_RS12105, IV75_RS12680, IV75_RS05315, IV75_RS08480, IV75_RS13815, IV75_RS01935, IV75_RS08965, IV75_RS05125, IV75_RS05330, IV75_RS06350, IV75_RS01340, IV75_RS01335